Fatty acid synthesis in Aggregatibacter aphrophilus ATCC 33389
Subsystem of AGORA2 Aggregatibacter aphrophilus ATCC 33389, a genome-scale metabolic model of Aggregatibacter aphrophilus ATCC 33389, version 2.01. It holds 110 reactions and 10 genes.

1. enoyl-[acyl-carrier-protein] reductase (NADH) (n-C10:0), EC 1.3.1.9
   H+ + NADH + trans-Dec-2-enoyl-[acyl-carrier protein] -> Decanoyl-ACP (n-C10:0ACP) + NAD+  (cytosol)
   Genes: ATCC33389_RS04180

2. 3-oxoacyl-[acyl-carrier-protein] synthase (n-C12:0), EC 2.3.1.41
   Decanoyl-ACP (n-C10:0ACP) + H+ + Malonyl-[acyl-carrier protein] -> 3-Oxododecanoyl-[acyl-carrier protein] + acyl carrier protein + CO2  (cytosol)
   Genes: (unknown gene and ATCC33389_RS08265) or ATCC33389_RS05140

3. 3-oxoacyl-[acyl-carrier-protein] reductase (n-C12:0), EC 1.1.1.100
   3-Oxododecanoyl-[acyl-carrier protein] + H+ + NADPH <-> (R)-3-Hydroxydodecanoyl-[acyl-carrier protein] + NADP+  (cytosol)
   Genes: ATCC33389_RS08275

4. Fatty-acyl-ACP synthase (n-C14:0ACP), reversed
   acyl carrier protein + CO2 + H2O + Myristoyl-ACP (n-C14:0ACP) + 2 NADP+ -> Dodecanoyl-ACP (n-C12:0ACP) + 3 H+ + Malonyl-[acyl-carrier protein] + 2 NADPH  (cytosol)

5. 3-oxoacyl-[acyl-carrier-protein] synthase (n-C14:0), EC 2.3.1.41
   Dodecanoyl-ACP (n-C12:0ACP) + H+ + Malonyl-[acyl-carrier protein] -> 3-Oxotetradecanoyl-[acyl-carrier protein] + acyl carrier protein + CO2  (cytosol)
   Genes: (unknown gene and ATCC33389_RS08265) or ATCC33389_RS05140

6. 3-oxoacyl-[acyl-carrier-protein] reductase (n-C14:0), EC 1.1.1.100
   3-Oxotetradecanoyl-[acyl-carrier protein] + H+ + NADPH <-> (R)-3-Hydroxytetradecanoyl-[acyl-carrier protein] + NADP+  (cytosol)
   Genes: ATCC33389_RS08275

7. 3-oxoacyl-[acyl-carrier-protein] synthase (n-C10:0), EC 2.3.1.41
   H+ + Malonyl-[acyl-carrier protein] + Octanoyl-ACP (n-C8:0ACP) -> 3-Oxodecanoyl-[acyl-carrier protein] + acyl carrier protein + CO2  (cytosol)
   Genes: (ATCC33389_RS08265 and unknown gene) or ATCC33389_RS05140

8. 3-oxoacyl-[acyl-carrier-protein] reductase (n-C10:0), EC 1.1.1.100
   3-Oxodecanoyl-[acyl-carrier protein] + H+ + NADPH <-> (R)-3-Hydroxydecanoyl-[acyl-carrier protein] + NADP+  (cytosol)
   Genes: ATCC33389_RS08275

9. 10-methyl-undecanoyl-ACPmalonyl-[acyl-carrier-protein] C-acyltransferase (decarboxylating), EC 2.3.1.41
   10-methyl-undecanoyl-ACP + H+ + Malonyl-[acyl-carrier protein] -> 12-methyl-3-oxo-tridecanoyl-ACP + acyl carrier protein + CO2  (cytosol)
   Genes: ATCC33389_RS08265 and unknown gene

10. 12-methyl-3-oxo-tridecanoyl-ACPNADP+ oxidoreductase, EC 1.1.1.100
   12-methyl-3-oxo-tridecanoyl-ACP + H+ + NADPH <-> 12-methyl-3-hydroxy-tridecanoyl-ACP + NADP+  (cytosol)
   Genes: ATCC33389_RS08275

11. 10-methyl-dodecanoyl-ACPmalonyl-[acyl-carrier-protein] C-acyltransferase (decarboxylating), EC 2.3.1.41
   10-methyl-dodecanoyl-ACP + H+ + Malonyl-[acyl-carrier protein] -> 12-methyl-3-oxo-tetra-decanoyl-ACP + acyl carrier protein + CO2  (cytosol)
   Genes: unknown gene and ATCC33389_RS08265

12. 12-methyl-3-oxo-tetra-decanoyl-ACPNADP+ oxidoreductase, EC 1.1.1.100
   12-methyl-3-oxo-tetra-decanoyl-ACP + H+ + NADPH <-> 12-methyl-3-hydroxy-tetra-decanoyl-ACP + NADP+  (cytosol)
   Genes: ATCC33389_RS08275

13. 12-methyl-3-hydroxy-tetra-decanoyl-ACP hydro-lyase, EC 4.2.1.59
   12-methyl-3-hydroxy-tetra-decanoyl-ACP -> 12-methyl-trans-tetra-dec-2-enoyl-ACP + H2O  (cytosol)

14. 12-methyl-trans-tetra-dec-2-enoyl-ACPNAD+ oxidoreductase (A-specific), EC 1.3.1.9
   12-methyl-trans-tetra-dec-2-enoyl-ACP + H+ + NADH -> 12-methyl-tetra-decanoyl-ACP + NAD+  (cytosol)
   Genes: ATCC33389_RS04180

15. 12-methyl-tetra-decanoyl-ACPmalonyl-[acyl-carrier-protein] C-acyltransferase (decarboxylating), EC 2.3.1.41
   12-methyl-tetra-decanoyl-ACP + H+ + Malonyl-[acyl-carrier protein] -> 14-methyl-3-oxo-hexa-decanoyl-ACP + acyl carrier protein + CO2  (cytosol)
   Genes: unknown gene and ATCC33389_RS08265

16. 14-methyl-3-oxo-hexa-decanoyl-ACPNADP+ oxidoreductase, EC 1.1.1.100
   14-methyl-3-oxo-hexa-decanoyl-ACP + H+ + NADPH <-> 14-methyl-3-hydroxy-hexa-decanoyl-ACP + NADP+  (cytosol)
   Genes: ATCC33389_RS08275

17. 14-methyl-3-hydroxy-hexa-decanoyl-ACP hydro-lyase, EC 4.2.1.59
   14-methyl-3-hydroxy-hexa-decanoyl-ACP -> 14-methyl-trans-hexa-dec-2-enoyl-ACP + H2O  (cytosol)

18. 14-methyl-trans-hexa-dec-2-enoyl-ACPNAD+ oxidoreductase (A-specific), EC 1.3.1.9
   14-methyl-trans-hexa-dec-2-enoyl-ACP + H+ + NADH -> 14-methyl-hexa-decanoyl-ACP + NAD+  (cytosol)
   Genes: ATCC33389_RS04180

19. 11-methyl-dodecanoyl-ACPmalonyl-[acyl-carrier-protein] C-acyltransferase (decarboxylating), EC 2.3.1.41
   11-methyl-dodecanoyl-ACP + H+ + Malonyl-[acyl-carrier protein] -> 13-methyl-3-oxo-tetra-decanoyl-ACP + acyl carrier protein + CO2  (cytosol)
   Genes: unknown gene and ATCC33389_RS08265

20. 13-methyl-3-oxo-tetra-decanoyl-ACPNADP+ oxidoreductase, EC 1.1.1.100
   13-methyl-3-oxo-tetra-decanoyl-ACP + H+ + NADPH <-> 13-methyl-3-hydroxy-tetra-decanoyl-ACP + NADP+  (cytosol)
   Genes: ATCC33389_RS08275

21. 13-methyl-3-hydroxy-tetra-decanoyl-ACP hydro-lyase, EC 4.2.1.59
   13-methyl-3-hydroxy-tetra-decanoyl-ACP -> 13-methyl-trans-tetra-dec-2-enoyl-ACP + H2O  (cytosol)

22. 13-methyl-trans-tetra-dec-2-enoyl-ACPNAD+ oxidoreductase (A-specific), EC 1.3.1.9
   13-methyl-trans-tetra-dec-2-enoyl-ACP + H+ + NADH -> 13-methyl-tetra-decanoyl-ACP + NAD+  (cytosol)
   Genes: ATCC33389_RS04180

23. 13-methyl-tetra-decanoyl-ACPmalonyl-[acyl-carrier-protein] C-acyltransferase (decarboxylating), EC 2.3.1.41
   13-methyl-tetra-decanoyl-ACP + H+ + Malonyl-[acyl-carrier protein] -> 15-methyl-3-oxo-hexa-decanoyl-ACP + acyl carrier protein + CO2  (cytosol)
   Genes: ATCC33389_RS08265 and unknown gene

24. 15-methyl-3-oxo-hexa-decanoyl-ACPNADP+ oxidoreductase, EC 1.1.1.100
   15-methyl-3-oxo-hexa-decanoyl-ACP + H+ + NADPH <-> 15-methyl-3-hydroxy-hexa-decanoyl-ACP + NADP+  (cytosol)
   Genes: ATCC33389_RS08275

25. 15-methyl-3-hydroxy-hexa-decanoyl-ACP hydro-lyase, EC 4.2.1.59
   15-methyl-3-hydroxy-hexa-decanoyl-ACP -> 15-methyl-trans-hexa-dec-2-enoyl-ACP + H2O  (cytosol)

26. 15-methyl-trans-hexa-dec-2-enoyl-ACPNAD+ oxidoreductase (A-specific), EC 1.3.1.9
   15-methyl-trans-hexa-dec-2-enoyl-ACP + H+ + NADH -> 15-methyl-hexa-decanoyl-ACP + NAD+  (cytosol)
   Genes: ATCC33389_RS04180

27. 12-methyl-tridecanoyl-ACPmalonyl-[acyl-carrier-protein] C-acyltransferase (decarboxylating), EC 2.3.1.41
   12-methyl-tridecanoyl-ACP + H+ + Malonyl-[acyl-carrier protein] -> 14-methyl-3-oxo-pentadecanoyl-ACP + acyl carrier protein + CO2  (cytosol)
   Genes: ATCC33389_RS08265 and unknown gene

28. 14-methyl-3-oxo-pentadecanoyl-ACPNADP+ oxidoreductase, EC 1.1.1.100
   14-methyl-3-oxo-pentadecanoyl-ACP + H+ + NADPH <-> 14-methyl-3-hydroxy-pentadecanoyl-ACP + NADP+  (cytosol)
   Genes: ATCC33389_RS08275

29. 3-oxoacyl-[acyl-carrier-protein] synthase (n-C16:0), EC 2.3.1.41
   H+ + Malonyl-[acyl-carrier protein] + Myristoyl-ACP (n-C14:0ACP) -> 3-Oxohexadecanoyl-[acyl-carrier protein] + acyl carrier protein + CO2  (cytosol)
   Genes: (ATCC33389_RS08265 and unknown gene) or ATCC33389_RS05140

30. 3-oxoacyl-[acyl-carrier-protein] reductase (n-C16:0), EC 1.1.1.100
   3-Oxohexadecanoyl-[acyl-carrier protein] + H+ + NADPH <-> R-3-hydroxypalmitoyl-[acyl-carrier protein] + NADP+  (cytosol)
   Genes: ATCC33389_RS08275

31. 3-oxoacyl-[acyl-carrier-protein] synthase (n-C18:0), EC 2.3.1.41
   H+ + Malonyl-[acyl-carrier protein] + Palmitoyl-ACP (n-C16:0ACP) -> 3-Oxooctadecanoyl-[acyl-carrier protein] + acyl carrier protein + CO2  (cytosol)
   Genes: ATCC33389_RS08265 and unknown gene

32. 3-oxoacyl-[acyl-carrier-protein] reductase (n-C18:0), EC 1.1.1.100
   3-Oxooctadecanoyl-[acyl-carrier protein] + H+ + NADPH <-> (R)-3-Hydroxyoctadecanoyl-[acyl-carrier protein] + NADP+  (cytosol)
   Genes: ATCC33389_RS08275

33. 2-methylpropionyl-ACPmalonyl-[acyl-carrier-protein] C-acyltransferase (decarboxylating), EC 2.3.1.41
   2-methylpropionyl-ACP,isobutyryl-ACP + H+ + Malonyl-[acyl-carrier protein] -> 4-methyl-3-oxo-pentanoyl-ACP + acyl carrier protein + CO2  (cytosol)
   Genes: ATCC33389_RS08265 and unknown gene

34. 4-methyl-3-oxo-pentanoyl-ACPNADP+ oxidoreductase, EC 1.1.1.100
   4-methyl-3-oxo-pentanoyl-ACP + H+ + NADPH <-> 4-methyl-3-hydroxy-pentanoyl-ACP + NADP+  (cytosol)
   Genes: ATCC33389_RS08275

35. 3-methylbutanoyl-ACPmalonyl-[acyl-carrier-protein] C-acyltransferase (decarboxylating), EC 2.3.1.41
   3-methylbutanoyl-ACP,isovaleryl-ACP + H+ + Malonyl-[acyl-carrier protein] -> 5-methyl-3-oxo-hexanoyl-ACP + acyl carrier protein + CO2  (cytosol)
   Genes: unknown gene and ATCC33389_RS08265

36. 5-methyl-3-oxo-hexanoyl-ACPNADP+ oxidoreductase, EC 1.1.1.100
   5-methyl-3-oxo-hexanoyl-ACP + H+ + NADPH <-> 5-methyl-3-hydroxy-hexanoyl-ACP + NADP+  (cytosol)
   Genes: ATCC33389_RS08275

37. 5-methyl-3-hydroxy-hexanoyl-ACP hydro-lyase, EC 4.2.1.59
   5-methyl-3-hydroxy-hexanoyl-ACP -> 5-methyl-trans-hex-2-enoyl-ACP + H2O  (cytosol)

38. 5-methyl-trans-hex-2-enoyl-ACPNAD+ oxidoreductase (A-specific), EC 1.3.1.9
   5-methyl-trans-hex-2-enoyl-ACP + H+ + NADH -> 5-methyl-hexanoyl-ACP + NAD+  (cytosol)
   Genes: ATCC33389_RS04180

39. 5-methyl-hexanoyl-ACPmalonyl-[acyl-carrier-protein] C-acyltransferase (decarboxylating), EC 2.3.1.41
   5-methyl-hexanoyl-ACP + H+ + Malonyl-[acyl-carrier protein] -> 7-methyl-3-oxo-octanoyl-ACP + acyl carrier protein + CO2  (cytosol)
   Genes: ATCC33389_RS08265 and unknown gene

40. 7-methyl-3-oxo-octanoyl-ACPNADP+ oxidoreductase, EC 1.1.1.100
   7-methyl-3-oxo-octanoyl-ACP + H+ + NADPH <-> 7-methyl-3-hydroxy-octanoyl-ACP + NADP+  (cytosol)
   Genes: ATCC33389_RS08275

41. 7-methyl-3-hydroxy-octanoyl-ACP hydro-lyase, EC 4.2.1.59
   7-methyl-3-hydroxy-octanoyl-ACP -> 7-methyl-trans-oct-2-enoyl-ACP + H2O  (cytosol)

42. 7-methyl-trans-oct-2-enoyl-ACPNAD+ oxidoreductase (A-specific), EC 1.3.1.9
   7-methyl-trans-oct-2-enoyl-ACP + H+ + NADH -> 7-methyl-octanoyl-ACP + NAD+  (cytosol)
   Genes: ATCC33389_RS04180

43. 7-methyl-octanoyl-ACPmalonyl-[acyl-carrier-protein] C-acyltransferase (decarboxylating), EC 2.3.1.41
   7-methyl-octanoyl-ACP + H+ + Malonyl-[acyl-carrier protein] -> 9-methyl-3-oxo-decanoyl-ACP + acyl carrier protein + CO2  (cytosol)
   Genes: unknown gene and ATCC33389_RS08265

44. 9-methyl-3-oxo-decanoyl-ACPNADP+ oxidoreductase, EC 1.1.1.100
   9-methyl-3-oxo-decanoyl-ACP + H+ + NADPH <-> 9-methyl-3-hydroxy-decanoyl-ACP + NADP+  (cytosol)
   Genes: ATCC33389_RS08275

45. 9-methyl-3-hydroxy-decanoyl-ACP hydro-lyase, EC 4.2.1.59
   9-methyl-3-hydroxy-decanoyl-ACP -> 9-methyl-trans-dec-2-enoyl-ACP + H2O  (cytosol)

46. 9-methyl-trans-dec-2-enoyl-ACPNAD+ oxidoreductase (A-specific), EC 1.3.1.9
   9-methyl-trans-dec-2-enoyl-ACP + H+ + NADH -> 9-methyl-decanoyl-ACP + NAD+  (cytosol)
   Genes: ATCC33389_RS04180

47. 9-methyl-decanoyl-ACPmalonyl-[acyl-carrier-protein] C-acyltransferase (decarboxylating), EC 2.3.1.41
   9-methyl-decanoyl-ACP + H+ + Malonyl-[acyl-carrier protein] -> 11-methyl-3-oxo-dodecanoyl-ACP + acyl carrier protein + CO2  (cytosol)
   Genes: unknown gene and ATCC33389_RS08265

48. 11-methyl-3-oxo-dodecanoyl-ACPNADP+ oxidoreductase, EC 1.1.1.100
   11-methyl-3-oxo-dodecanoyl-ACP + H+ + NADPH <-> 11-methyl-3-hydroxy-dodecanoyl-ACP + NADP+  (cytosol)
   Genes: ATCC33389_RS08275

49. 11-methyl-3-hydroxy-dodecanoyl-ACP hydro-lyase, EC 4.2.1.59
   11-methyl-3-hydroxy-dodecanoyl-ACP -> 11-methyl-trans-dodec-2-enoyl-ACP + H2O  (cytosol)

50. 11-methyl-trans-dodec-2-enoyl-ACPNAD+ oxidoreductase (A-specific), EC 1.3.1.9
   11-methyl-trans-dodec-2-enoyl-ACP + H+ + NADH -> 11-methyl-dodecanoyl-ACP + NAD+  (cytosol)
   Genes: ATCC33389_RS04180

51. 4-methyl-3-oxo-hexanoyl-ACPmalonyl-[acyl-carrier-protein] C-acyltransferase (decarboxylating), EC 2.3.1.41
   2-methylbutanoyl-ACP,2-methylbutyryl-ACP + H+ + Malonyl-[acyl-carrier protein] -> 4-methyl-3-oxo-hexanoyl-ACP + acyl carrier protein + CO2  (cytosol)
   Genes: ATCC33389_RS08265 and unknown gene

52. 4-methyl-3-oxo-hexanoyl-ACPNADP+ oxidoreductase, EC 1.1.1.100
   4-methyl-3-oxo-hexanoyl-ACP + H+ + NADPH <-> 4-methyl-3-hydroxy-hexanoyl-ACP + NADP+  (cytosol)
   Genes: ATCC33389_RS08275

53. 4-methyl-3-hydroxy-hexanoyl-ACP hydro-lyase, EC 4.2.1.59
   4-methyl-3-hydroxy-hexanoyl-ACP -> 4-methyl-trans-hex-2-enoyl-ACP + H2O  (cytosol)

54. 4-methyl-trans-hex-2-enoyl-ACPNAD+ oxidoreductase (A-specific), EC 1.3.1.9
   4-methyl-trans-hex-2-enoyl-ACP + H+ + NADH -> 4-methyl-hexanoyl-ACP + NAD+  (cytosol)
   Genes: ATCC33389_RS04180

55. 4-methyl-hexanoyl-ACPmalonyl-[acyl-carrier-protein] C-acyltransferase (decarboxylating), EC 2.3.1.41
   4-methyl-hexanoyl-ACP + H+ + Malonyl-[acyl-carrier protein] -> 6-methyl-3-oxo-octanoyl-ACP + acyl carrier protein + CO2  (cytosol)
   Genes: unknown gene and ATCC33389_RS08265

56. 6-methyl-3-oxo-octanoyl-ACPNADP+ oxidoreductase, EC 1.1.1.100
   6-methyl-3-oxo-octanoyl-ACP + H+ + NADPH <-> 6-methyl-3-hydroxy-octanoyl-ACP + NADP+  (cytosol)
   Genes: ATCC33389_RS08275

57. 6-methyl-3-hydroxy-octanoyl-ACP hydro-lyase, EC 4.2.1.59
   6-methyl-3-hydroxy-octanoyl-ACP -> 6-methyl-trans-oct-2-enoyl-ACP + H2O  (cytosol)

58. 6-methyl-trans-oct-2-enoyl-ACPNAD+ oxidoreductase (A-specific), EC 1.3.1.9
   6-methyl-trans-oct-2-enoyl-ACP + H+ + NADH -> 6-methyl-octanoyl-ACP + NAD+  (cytosol)
   Genes: ATCC33389_RS04180

59. 6-methyl-octanoyl-ACPmalonyl-[acyl-carrier-protein] C-acyltransferase (decarboxylating), EC 2.3.1.41
   6-methyl-octanoyl-ACP + H+ + Malonyl-[acyl-carrier protein] -> 8-methyl-3-oxo-decanoyl-ACP + acyl carrier protein + CO2  (cytosol)
   Genes: ATCC33389_RS08265 and unknown gene

60. 8-methyl-3-oxo-decanoyl-ACPNADP+ oxidoreductase, EC 1.1.1.100
   8-methyl-3-oxo-decanoyl-ACP + H+ + NADPH <-> 8-methyl-3-hydroxy-decanoyl-ACP + NADP+  (cytosol)
   Genes: ATCC33389_RS08275

61. 8-methyl-3-hydroxy-decanoyl-ACP hydro-lyase, EC 4.2.1.59
   8-methyl-3-hydroxy-decanoyl-ACP -> 8-methyl-trans-dec-2-enoyl-ACP + H2O  (cytosol)

62. 8-methyl-trans-dec-2-enoyl-ACPNAD+ oxidoreductase (A-specific), EC 1.3.1.9
   8-methyl-trans-dec-2-enoyl-ACP + H+ + NADH -> 8-methyl-decanoyl-ACP + NAD+  (cytosol)
   Genes: ATCC33389_RS04180

63. 8-methyl-decanoyl-ACPmalonyl-[acyl-carrier-protein] C-acyltransferase (decarboxylating), EC 2.3.1.41
   8-methyl-decanoyl-ACP + H+ + Malonyl-[acyl-carrier protein] -> 10-methyl-3-oxo-dodecanoyl-ACP + acyl carrier protein + CO2  (cytosol)
   Genes: ATCC33389_RS08265 and unknown gene

64. 10-methyl-3-oxo-dodecanoyl-ACPNADP+ oxidoreductase, EC 1.1.1.100
   10-methyl-3-oxo-dodecanoyl-ACP + H+ + NADPH <-> 10-methyl-3-hydroxy-dodecanoyl-ACP + NADP+  (cytosol)
   Genes: ATCC33389_RS08275

65. 10-methyl-3-hydroxy-dodecanoyl-ACP hydro-lyase, EC 4.2.1.59
   10-methyl-3-hydroxy-dodecanoyl-ACP -> 10-methyl-trans-dodec-2-enoyl-ACP + H2O  (cytosol)

66. 10-methyl-trans-dodec-2-enoyl-ACPNAD+ oxidoreductase (A-specific), EC 1.3.1.9
   10-methyl-trans-dodec-2-enoyl-ACP + H+ + NADH -> 10-methyl-dodecanoyl-ACP + NAD+  (cytosol)
   Genes: ATCC33389_RS04180

67. 4-methyl-pentanoyl-ACPmalonyl-[acyl-carrier-protein] C-acyltransferase (decarboxylating), EC 2.3.1.41
   4-methyl-pentanoyl-ACP + H+ + Malonyl-[acyl-carrier protein] -> 6-methyl-3-oxo-heptanoyl-ACP + acyl carrier protein + CO2  (cytosol)
   Genes: ATCC33389_RS08265 and unknown gene

68. 6-methyl-3-oxo-heptanoyl-ACPNADP+ oxidoreductase, EC 1.1.1.100
   6-methyl-3-oxo-heptanoyl-ACP + H+ + NADPH <-> 6-methyl-3-hydroxy-heptanoyl-ACP + NADP+  (cytosol)
   Genes: ATCC33389_RS08275

69. 3-oxoacyl-[acyl-carrier-protein] synthase (n-C6:0), EC 2.3.1.41
   Butyryl-ACP (n-C4:0ACP) + H+ + Malonyl-[acyl-carrier protein] -> 3-Oxohexanoyl-[acyl-carrier protein] + acyl carrier protein + CO2  (cytosol)
   Genes: (ATCC33389_RS08265 and unknown gene) or ATCC33389_RS05140

70. 3-oxoacyl-[acyl-carrier-protein] reductase (n-C6:0), EC 1.1.1.100
   3-Oxohexanoyl-[acyl-carrier protein] + H+ + NADPH <-> (R)-3-Hydroxyhexanoyl-[acyl-carrier protein] + NADP+  (cytosol)
   Genes: ATCC33389_RS08275

71. 6-methyl-heptanoyl-ACPmalonyl-[acyl-carrier-protein] C-acyltransferase (decarboxylating), EC 2.3.1.41
   6-methyl-heptanoyl-ACP + H+ + Malonyl-[acyl-carrier protein] -> 8-methyl-3-oxo-nonanoyl-ACP + acyl carrier protein + CO2  (cytosol)
   Genes: unknown gene and ATCC33389_RS08265

72. 8-methyl-3-oxo-nonanoyl-ACPNADP+ oxidoreductase, EC 1.1.1.100
   8-methyl-3-oxo-nonanoyl-ACP + H+ + NADPH <-> 8-methyl-3-hydroxy-nonanoyl-ACP + NADP+  (cytosol)
   Genes: ATCC33389_RS08275

73. 3-oxoacyl-[acyl-carrier-protein] synthase (n-C8:0), EC 2.3.1.41
   H+ + Hexanoyl-ACP (n-C6:0ACP) + Malonyl-[acyl-carrier protein] -> 3-Oxooctanoyl-[acyl-carrier protein] + acyl carrier protein + CO2  (cytosol)
   Genes: (ATCC33389_RS08265 and unknown gene) or ATCC33389_RS05140

74. 3-oxoacyl-[acyl-carrier-protein] reductase (n-C8:0), EC 1.1.1.100
   3-Oxooctanoyl-[acyl-carrier protein] + H+ + NADPH <-> (R)-3-Hydroxyoctanoyl-[acyl-carrier protein] + NADP+  (cytosol)
   Genes: ATCC33389_RS08275

75. 8-methyl-nonanoyl-ACPmalonyl-[acyl-carrier-protein] C-acyltransferase (decarboxylating), EC 2.3.1.41
   8-methyl-nonanoyl-ACP + H+ + Malonyl-[acyl-carrier protein] -> 10-methyl-3-oxo-undecanoyl-ACP + acyl carrier protein + CO2  (cytosol)
   Genes: ATCC33389_RS08265 and unknown gene

76. 10-methyl-3-oxo-undecanoyl-ACPNADP+ oxidoreductase, EC 1.1.1.100
   10-methyl-3-oxo-undecanoyl-ACP + H+ + NADPH <-> 10-methyl-3-hydroxy-undecanoyl-ACP + NADP+  (cytosol)
   Genes: ATCC33389_RS08275

77. beta-ketoacyl-ACP synthase, EC 2.3.1.41
   Acetyl-ACP + H+ + Malonyl-[acyl-carrier protein] -> acyl carrier protein + Acetoacetyl-ACP + CO2  (cytosol)
   Genes: (ATCC33389_RS08265 and unknown gene) or ATCC33389_RS05140

78. 3-oxoacyl-[acyl-carrier-protein] reductase (n-C4:0), EC 1.1.1.100
   Acetoacetyl-ACP + H+ + NADPH <-> (3R)-3-Hydroxyacyl-[acyl-carrier protein] + NADP+  (cytosol)
   Genes: ATCC33389_RS08275

79. 10-methyl-trans-undec-2-enoyl-ACPNAD+ oxidoreductase (A-specific), EC 1.3.1.9
   10-methyl-trans-undec-2-enoyl-ACP + H+ + NADH -> 10-methyl-undecanoyl-ACP + NAD+  (cytosol)
   Genes: ATCC33389_RS04180

80. enoyl-[acyl-carrier-protein] reductase (NADH) (n-C12:0), EC 1.3.1.9
   H+ + NADH + trans-Dodec-2-enoyl-[acyl-carrier protein] -> Dodecanoyl-ACP (n-C12:0ACP) + NAD+  (cytosol)
   Genes: ATCC33389_RS04180

81. 12-methyl-trans-tridec-2-enoyl-ACPNAD+ oxidoreductase (A-specific), EC 1.3.1.9
   12-methyl-trans-tridec-2-enoyl-ACP + H+ + NADH -> 12-methyl-tridecanoyl-ACP + NAD+  (cytosol)
   Genes: ATCC33389_RS04180

82. enoyl-[acyl-carrier-protein] reductase (NADH) (n-C14:0), EC 1.3.1.9
   H+ + NADH + trans-Tetradec-2-enoyl-[acyl-carrier protein] -> Myristoyl-ACP (n-C14:0ACP) + NAD+  (cytosol)
   Genes: ATCC33389_RS04180

83. 14-methyl-trans-pentadec-2-enoyl-ACPNAD+ oxidoreductase (A-specific), EC 1.3.1.9
   14-methyl-trans-pentadec-2-enoyl-ACP + H+ + NADH -> 14-methyl-pentadecanoyl-ACP + NAD+  (cytosol)
   Genes: ATCC33389_RS04180

84. enoyl-[acyl-carrier-protein] reductase (NADH) (n-C16:0), EC 1.3.1.9
   H+ + NADH + trans-Hexadec-2-enoyl-[acyl-carrier protein] -> NAD+ + Palmitoyl-ACP (n-C16:0ACP)  (cytosol)
   Genes: ATCC33389_RS04180

85. enoyl-[acyl-carrier-protein] reductase (NADH) (n-C18:0), EC 1.3.1.9
   H+ + NADH + trans-octadec-2-enoyl-[acyl-carrier protein] -> NAD+ + Octadecanoyl-ACP (n-C18:0ACP)  (cytosol)
   Genes: ATCC33389_RS04180

86. enoyl-[acyl-carrier-protein] reductase (NADH) (n-C4:0), EC 1.3.1.9
   But-2-enoyl-[acyl-carrier protein] + H+ + NADH -> Butyryl-ACP (n-C4:0ACP) + NAD+  (cytosol)
   Genes: ATCC33389_RS04180

87. 4-methyl-trans-pent-2-enoyl-ACPNAD+ oxidoreductase (A-specific), EC 1.3.1.9
   4-methyl-trans-pent-2-enoyl-ACP + H+ + NADH -> 4-methyl-pentanoyl-ACP + NAD+  (cytosol)
   Genes: ATCC33389_RS04180

88. enoyl-[acyl-carrier-protein] reductase (NADH) (n-C6:0), EC 1.3.1.9
   H+ + NADH + trans-Hex-2-enoyl-[acyl-carrier protein] -> Hexanoyl-ACP (n-C6:0ACP) + NAD+  (cytosol)
   Genes: ATCC33389_RS04180

89. 6-methyl-trans-hept-2-enoyl-ACPNAD+ oxidoreductase (A-specific), EC 1.3.1.9
   6-methyl-trans-hept-2-enoyl-ACP + H+ + NADH -> 6-methyl-heptanoyl-ACP + NAD+  (cytosol)
   Genes: ATCC33389_RS04180

90. enoyl-[acyl-carrier-protein] reductase (NADH) (n-C8:0), EC 1.3.1.9
   H+ + NADH + trans-Oct-2-enoyl-[acyl-carrier protein] -> NAD+ + Octanoyl-ACP (n-C8:0ACP)  (cytosol)
   Genes: ATCC33389_RS04180

91. 8-methyl-trans-non-2-enoyl-ACPNAD+ oxidoreductase (A-specific), EC 1.3.1.9
   8-methyl-trans-non-2-enoyl-ACP + H+ + NADH -> 8-methyl-nonanoyl-ACP + NAD+  (cytosol)
   Genes: ATCC33389_RS04180

92. 3-hydroxyacyl-CoA dehydratase (3-hydroxybutanoyl-CoA), EC 4.2.1.17
   (S)-3-hydroxybutanoyl-CoA(4-) <-> crotonoyl-CoA(4-) + H2O  (cytosol)
   Genes: EL144_RS09530 [WP_005700919.1]

93. 3-hydroxyacyl-CoA dehydratase (3-hydroxyisobutyryl-CoA), EC 4.2.1.17
   2-Methylprop-2-enoyl-CoA + H2O -> (S)-3-Hydroxyisobutyryl-CoA  (cytosol)
   Genes: EL144_RS09530 [WP_005700919.1]

94. 3-hydroxyacyl-CoA dehydratase (3-hydroxyoctanoyl-CoA), EC 4.2.1.17
   (S)-3-Hydroxyoctanoyl-CoA <-> H2O + trans-Oct-2-enoyl-CoA  (cytosol)
   Genes: EL144_RS09530 [WP_005700919.1]

95. 3-hydroxyacyl-CoA dehydratase (3-hydroxydecanoyl-CoA), EC 4.2.1.17
   (S)-3-Hydroxydecanoyl-CoA <-> trans-Dec-2-enoyl-CoA + H2O  (cytosol)
   Genes: EL144_RS09530 [WP_005700919.1]

96. 3-hydroxyacyl-CoA dehydratase (3-hydroxydodecanoyl-CoA), EC 4.2.1.17
   (S)-3-Hydroxydodecanoyl-CoA <-> trans-Dodec-2-enoyl-CoA + H2O  (cytosol)
   Genes: EL144_RS09530 [WP_005700919.1]

97. 3-hydroxyacyl-CoA dehydratase (3-hydroxytetradecanoyl-CoA), EC 4.2.1.17
   (S)-3-Hydroxytetradecanoyl-CoA <-> H2O + trans-Tetradec-2-enoyl-CoA  (cytosol)
   Genes: EL144_RS09530 [WP_005700919.1]

98. 3-hydroxyacyl-CoA dehydratase (3-hydroxyhexadecanoyl-CoA), EC 4.2.1.17
   (S)-3-Hydroxyhexadecanoyl-CoA <-> H2O + trans-Hexadec-2-enoyl-CoA  (cytosol)
   Genes: EL144_RS09530 [WP_005700919.1]

99. 2-Methylprop-2-enoyl-CoA (2-Methylbut-2-enoyl-CoA), EC 4.2.1.17
   2-methylcrotonoyl-CoA(4-) + H2O <-> (2S,3S)-3-hydroxy-2-methylbutanoyl-CoA(4-)  (cytosol)
   Genes: EL144_RS09530 [WP_005700919.1]

100. Fatty-Acid- Coenzyme A Ligase (Tetradecanoate), EC 6.2.1.3
   ATP + CoA + tetradecanoate (n-C14:0) -> AMP + Diphosphate + Tetradecanoyl-CoA (n-C14:0CoA)  (cytosol)
   Genes: ATCC33389_RS07440 or fadD [WP_050332827.1] or ATCC33389_RS01755 or EL144_RS04585 [WP_050332877.1] or ATCC33389_RS06145

101. C160 Fatty Acid Activation, EC 6.2.1.3
   ATP + CoA + Hexadecanoate (n-C16:0) -> AMP + Palmitoyl-CoA (n-C16:0CoA) + Diphosphate  (cytosol)
   Genes: EL144_RS04585 [WP_050332877.1] or ATCC33389_RS01755 or fadD [WP_050332827.1] or ATCC33389_RS07440 or ATCC33389_RS06145

102. Fatty-Acid- Coenzyme A Ligase (Hexadecenoate)
   ATP + CoA + Hexadecenoate (n-C16:1) <-> AMP + Hexadecenoyl-CoA (n-C16:1CoA) + Diphosphate  (cytosol)
   Genes: ATCC33389_RS06145 or ATCC33389_RS07440 or fadD [WP_050332827.1] or EL144_RS04585 [WP_050332877.1] or ATCC33389_RS01755

103. C180 Fatty Acid Activation, EC 6.2.1.3
   ATP + CoA + octadecanoate (n-C18:0) -> AMP + Diphosphate + Stearoyl-CoA (n-C18:0CoA)  (cytosol)
   Genes: ATCC33389_RS06145 or fadD [WP_050332827.1] or ATCC33389_RS07440 or ATCC33389_RS01755 or EL144_RS04585 [WP_050332877.1]

104. C181 Fatty Acid Activation, EC 6.2.1.3
   ATP + CoA + octadecenoate (n-C18:1) -> AMP + Octadecenoyl-CoA (n-C18:1CoA) + Diphosphate  (cytosol)
   Genes: ATCC33389_RS06145 or ATCC33389_RS01755 or EL144_RS04585 [WP_050332877.1] or fadD [WP_050332827.1] or ATCC33389_RS07440

105. fatty-acid--CoA ligase (ANTEISO15), EC 6.2.1.3
   ATP + CoA + Fatty acid (Anteiso-C15:0) <-> fa4coa,Anteiso-C15:0 CoA Anteisopentadecanoyl-CoA + AMP + Diphosphate  (cytosol)
   Genes: ATCC33389_RS06145 or ATCC33389_RS07440 or fadD [WP_050332827.1] or EL144_RS04585 [WP_050332877.1] or ATCC33389_RS01755

106. fatty-acid--CoA ligase (ANTEISO17), EC 6.2.1.3
   ATP + CoA + Fatty acid (Anteiso-C17:0) <-> fa12coa,Anteiso-C17:0 CoA Anteisoheptadecanoyl-CoA + AMP + Diphosphate  (cytosol)
   Genes: ATCC33389_RS06145 or ATCC33389_RS07440 or fadD [WP_050332827.1] or EL144_RS04585 [WP_050332877.1] or ATCC33389_RS01755

107. fatty-acid--CoA ligase (ISO14), EC 6.2.1.3
   ATP + CoA + Fatty acid (Iso-C14:0) <-> AMP + fa1coa,Iso-C14:0 CoA Isotetradecanoyl-CoA + Diphosphate  (cytosol)
   Genes: ATCC33389_RS06145 or ATCC33389_RS01755 or EL144_RS04585 [WP_050332877.1] or ATCC33389_RS07440 or fadD [WP_050332827.1]

108. fatty-acid--CoA ligase (ISO15), EC 6.2.1.3
   ATP + CoA + Fatty acid (Iso-C15:0) <-> AMP + fa3coa,Iso-C15:0 CoA Isopentadecanoyl-CoA + Diphosphate  (cytosol)
   Genes: ATCC33389_RS07440 or fadD [WP_050332827.1] or ATCC33389_RS01755 or EL144_RS04585 [WP_050332877.1] or ATCC33389_RS06145

109. fatty-acid--CoA ligase (ISO16), EC 6.2.1.3
   ATP + CoA + Fatty acid (iso-C16:0) <-> AMP + fa6coa,Iso-C16:0 CoA Isohexadecanoyl-CoA + Diphosphate  (cytosol)
   Genes: ATCC33389_RS06145 or EL144_RS04585 [WP_050332877.1] or ATCC33389_RS01755 or ATCC33389_RS07440 or fadD [WP_050332827.1]

110. fatty-acid--CoA ligase (ISO17), EC 6.2.1.3
   ATP + CoA + Fatty acid (Iso-C17:0) <-> AMP + fa11coa, Iso-C17:0 CoA Isoheptadecanoyl-CoA + Diphosphate  (cytosol)
   Genes: ATCC33389_RS06145 or ATCC33389_RS07440 or fadD [WP_050332827.1] or EL144_RS04585 [WP_050332877.1] or ATCC33389_RS01755

Genes: ATCC33389_RS08275, ATCC33389_RS08265, ATCC33389_RS05140, ATCC33389_RS04180, EL144_RS09530, ATCC33389_RS07440, fadD, ATCC33389_RS01755, EL144_RS04585, ATCC33389_RS06145